# Mannose type O-glycan biosynthesis - Microbacterium sp. HA-8
KEGG pathway mici00515
Organism: Microbacterium sp. HA-8 (Prokaryotes > Bacteria > Actinomycetota > Microbacterium)
Derived from the reference map by orthology, which does not show that the pathway is active here.
Class: Metabolism > Glycan biosynthesis and metabolism

## Reactions
* Dolichyl phosphate D-mannose + [Protein]-L-serine => (Man)1 (Ser/Thr)1. Dolichyl phosphate D-mannose + [Protein]-L-serine <=> Dolichyl phosphate + G13027 (R07620, EC 2.4.1.109). Catalysed by dolichyl-phosphate-mannose-protein mannosyltransferase: AB2L57_06570.
